GCA_900475675.1 (dienerlab/2026_strain_course): acetylene degradation
Organism: an organism or community that the file does not name
23 reactions and 5 genes.

1. ATP:acetate phosphotransferase (rxn00225_c0), EC 2.7.2.1
   ATP + Acetate <-> ADP + Acetylphosphate  (cytosol)
   Genes: LS483403_1_93

2. acetyl-CoA:phosphate acetyltransferase (rxn00173_c0), EC 2.3.1.8
   Phosphate + Acetyl-CoA <-> CoA + Acetylphosphate  (cytosol)
   Genes: LS483403_1_729

3. Ethanol:NAD+ oxidoreductase (rxn00543_c0), EC 1.1.1.1
   NAD + Ethanol <-> H+ + NADH + Acetaldehyde  (cytosol)
   Genes: LS483403_1_1161 or LS483403_1_204

4. acetaldehyde:NAD+ oxidoreductase (CoA-acetylating) (rxn00171_c0), EC 1.2.1.10
   NAD + CoA + Acetaldehyde <-> H+ + NADH + Acetyl-CoA  (cytosol)
   Genes: LS483403_1_204

5. Glycerol:NAD+ oxidoreductase (rxn00763_c0), EC 1.1.1.1
   NAD + Glycerol <-> H+ + NADH + D-Glyceraldehyde  (cytosol)
   Genes: LS483403_1_1161 or LS483403_1_204 or LS483403_1_976

6. butanal:NAD+ oxidoreductase (CoA-acylating) (rxn00869_c0), EC 1.2.1.10
   NAD + CoA + Butanal <-> H+ + NADH + Butyryl-CoA  (cytosol)
   Genes: LS483403_1_204

7. ATP:propanoate phosphotransferase (rxn00985_c0), EC 2.7.2.15, 2.7.2.1
   ATP + Propionate <-> ADP + Propionyl phosphate  (cytosol)
   Genes: LS483403_1_93

8. Retinol:NAD+ oxidoreductase (rxn01530_c0), EC 1.1.1.1
   NAD + Retinol <-> H+ + NADH + Retinal  (cytosol)
   Genes: LS483403_1_1161 or LS483403_1_204

9. (R)-Mevalonate:NAD+ oxidoreductase (rxn01608_c0), EC 1.1.1.1
   NADH + Mevaldate -> NAD + Mevalonic acid  (cytosol)
   Genes: LS483403_1_1161 or LS483403_1_204

10. Propane-1,3-diol:NAD+ 1-oxidoreductase (rxn01710_c0), EC 1.1.1.1
   H+ + NADH + Propanal <-> NAD + Optal  (cytosol)
   Genes: LS483403_1_1161 or LS483403_1_204

11. Phenylethylalcohol:NAD+ oxidoreductase (rxn01902_c0), EC 1.1.1.1
   NAD + 2-phenylethanol <-> H+ + NADH + alpha-Tolualdehyde  (cytosol)
   Genes: LS483403_1_1161 or LS483403_1_204

12. 4-Hydroxyphenylethanol:NAD+ oxidoreductase (rxn02996_c0), EC 1.1.1.1
   NAD + Tyrosol <-> H+ + NADH + 4-Hydroxyphenylacetaldehyde  (cytosol)
   Genes: LS483403_1_1161 or LS483403_1_204

13. rxn03282 (rxn03282_c0), EC 1.1.1.1
   NAD + 5beta-Cholestane-3alpha,7alpha,26-triol <-> H+ + NADH + 3alpha,7alpha-Dihydroxy-5beta-cholestan-26-al  (cytosol)
   Genes: LS483403_1_1161 or LS483403_1_204

14. 3,4-Dihydroxyphenylethyleneglycol:NAD+ oxidoreductase (rxn03333_c0), EC 1.1.1.1
   NAD + 3,4-Dihydroxyphenylethyleneglycol <-> H+ + NADH + 3,4-Dihydroxymandelaldehyde  (cytosol)
   Genes: LS483403_1_1161 or LS483403_1_204

15. 3-Methylbutanol:NAD(P) oxidoreductase (rxn03955_c0), EC 1.1.1.1
   NAD + Isoamyl alcohol <-> H+ + NADH + 3-Methylbutanal  (cytosol)
   Genes: LS483403_1_1161 or LS483403_1_204

16. 1-hydroxymethylnaphthalene:NAD+ oxidoreductase (rxn04726_c0), EC 1.1.1.1
   NAD + 1-Naphthalenemethanol <-> H+ + NADH + 1-Naphthaldehyde  (cytosol)
   Genes: LS483403_1_1161 or LS483403_1_204

17. (2-naphthyl)methanol:NAD+ oxidoreductase (rxn04736_c0), EC 1.1.1.1
   NAD + (2-Naphthyl)methanol <-> H+ + NADH + 2-Naphthaldehyde  (cytosol)
   Genes: LS483403_1_1161 or LS483403_1_204

18. Trichloroethanol:NAD+ oxidoreductase (rxn04908_c0), EC 1.1.1.1
   H+ + NADH + Chloral hydrate -> H2O + NAD + Trichloroethanol  (cytosol)
   Genes: LS483403_1_1161 or LS483403_1_204

19. alcophosphamide:NAD+ oxidoreductase (rxn11809_c0), EC 1.1.1.1
   H+ + NADH + Aldophosphamide <-> NAD + Alcophosphamide  (cytosol)
   Genes: LS483403_1_1161 or LS483403_1_204

20. 2-phenyl-1,3-propanediol monocarbamate:NAD+ oxidoreductase (rxn11834_c0), EC 1.1.1.1
   NAD + 2-Phenyl-1,3-propanediol monocarbamate <-> H+ + NADH + 3-Carbamoyl-2-phenylpropionaldehyde  (cytosol)
   Genes: LS483403_1_1161 or LS483403_1_204

21. 4-hydroxy-5-phenyltetrahydro-1,3-oxazin-2-one:NAD+ oxidoreductase (rxn11838_c0), EC 1.1.1.1
   NAD + 4-Hydroxy-5-phenyltetrahydro-1,3-oxazin-2-one <-> H+ + NADH + 5-Phenyl-1,3-oxazinane-2,4-dione  (cytosol)
   Genes: LS483403_1_1161 or LS483403_1_204

22. trans-3-Chloro-2-propene-1-ol:NAD+ oxidoreductase (rxn14054_c0), EC 1.1.1.1
   NAD + trans-3-Chloro-2-propene-1-ol <-> H+ + NADH + 3-Chloroallyl aldehyde  (cytosol)
   Genes: LS483403_1_1161 or LS483403_1_204

23. cis-3-Chloro-2-propene-1-ol:NAD+ oxidoreductase (rxn14089_c0), EC 1.1.1.1
   NAD + cis-3-Chloro-2-propene-1-ol <-> H+ + NADH + cis-3-Chloroallyl aldehyde  (cytosol)
   Genes: LS483403_1_1161 or LS483403_1_204